One subsystem of EMBL GEMs Clostridium saccharolyticum WM1, a genome-scale metabolic model of Clostridium saccharolyticum WM1: 9 reactions and 8 genes.
The model file names no subsystems; reactions are grouped by the subsystem or pathway that their identifiers have in BiGG, VMH, KEGG or MetaCyc, so a group may be only a fragment of its pathway.

1. Oxoglutarate dehydrogenase (dihydrolipoamide S-succinyltransferase), EC 2.3.1.61
   CoA + S Succinyldihydrolipoamide -> Succinyl-CoA + Dihydrolipoamide  (cytosol)

2. Fumarase, EC 4.2.1.2
   Fumarate + H2O <-> L-Malate  (cytosol)
   Genes: WP_013270757.1 and WP_041708357.1

3. Malate dehydrogenase, EC 1.1.1.37
   L-Malate + NAD+ <-> H+ + NADH + Oxaloacetate  (cytosol)
   Genes: WP_013273700.1

4. Citrate synthase, EC 2.3.3.3
   Acetyl-CoA + H2O + Oxaloacetate -> Citrate + CoA + H+  (cytosol)
   Genes: WP_013272799.1 or WP_041708736.1

5. Aconitase, EC 4.2.1.3
   Citrate <-> Isocitrate  (cytosol)
   Genes: WP_013272800.1

6. Aconitase (half-reaction B, Isocitrate hydro-lyase), EC 4.2.1.3
   Cis-Aconitate + H2O <-> Isocitrate  (cytosol)
   Genes: WP_013272800.1

7. Isocitrate dehydrogenase (NADP), EC 1.1.1.42
   Isocitrate + NADP+ <-> 2-Oxoglutarate + CO2 + NADPH  (cytosol)
   Genes: WP_013273942.1

8. Aconitase (half-reaction A, Citrate hydro-lyase), EC 4.2.1.3
   Citrate <-> Cis-Aconitate + H2O  (cytosol)
   Genes: WP_013272800.1

9. Succinate dehydrogenase, EC 1.3.5.1
   FADH2 + Fumarate -> FAD + Succinate  (cytosol)
   Genes: WP_013272178.1

Genes: WP_013272800.1, WP_013272799.1, WP_041708736.1, WP_013270757.1, WP_041708357.1, WP_013273942.1, WP_013273700.1, WP_013272178.1

Subsystem: Citric Acid Cycle